Ribosome - Bifidobacterium breve JCM 7017
KEGG pathway bbrj03010
Organism: Bifidobacterium breve JCM 7017 (Prokaryotes > Bacteria > Actinomycetota > Bifidobacterium)
The steps and any description are KEGG's general ones. This genome's genes are matched to them by orthology.
Class: Genetic Information Processing > Translation

Genes:
* B7017_0719: SSU ribosomal protein S1P [K02945]
* B7017_1074: SSU ribosomal protein S2P [K02967]
* B7017_1831: 30S ribosomal protein S3 [K02982]
* B7017_0856: SSU ribosomal protein S4P [K02986]
* B7017_1820: 30S ribosomal protein S5 [K02988]
* B7017_0238: SSU ribosomal protein S6P [K02990]
* B7017_0556: SSU ribosomal protein S7P [K02992]
* B7017_1823: 30S ribosomal protein S8 [K02994]
* B7017_1850: 30S ribosomal protein S9 [K02996]
* B7017_1838: 30S ribosomal protein S10 [K02946]
* B7017_1812: SSU ribosomal protein S11P [K02948]
* B7017_0555: SSU ribosomal protein S12P [K02950]
* B7017_1813: SSU ribosomal protein S13P [K02952]
* B7017_1824: 30S ribosomal protein S14-1 [K02954]
* B7017_0321: SSU ribosomal protein S15P [K02956]
* B7017_0335: SSU ribosomal protein S16P [K02959]
* B7017_1828: 30S ribosomal protein S17 [K02961]
* B7017_0240: SSU ribosomal protein S18P [K02963]
* B7017_1833: 30S ribosomal protein S19 [K02965]
* B7017_1049: SSU ribosomal protein S20P [K02968]
* B7017_1920: LSU ribosomal protein L1P [K02863]
* B7017_1834: 50S ribosomal protein L2 [K02886]
* B7017_1837: 50S ribosomal protein L3 [K02906]
* B7017_1836: 50S ribosomal protein L4 [K02926]
* B7017_1825: 50S ribosomal protein L5 [K02931]
* B7017_1822: 50S ribosomal protein L6 [K02933]
* B7017_1880: LSU ribosomal protein L12P (L7/L12) [K02935]
* B7017_0241: LSU ribosomal protein L9P [K02939]
* B7017_1881: LSU ribosomal protein L10P [K02864]
* B7017_1921: LSU ribosomal protein L11P [K02867]
* B7017_1851: 50S ribosomal protein L13 [K02871]
* B7017_1827: 50S ribosomal protein L14 [K02874]
* B7017_1818: 50S ribosomal protein L15 [K02876]
* B7017_1830: 50S ribosomal protein L16 [K02878]
* B7017_1810: 50S ribosomal protein L17 [K02879]
* B7017_1821: 50S ribosomal protein L18 [K02881]
* B7017_0363: LSU ribosomal protein L19P [K02884]
* B7017_1199: LSU ribosomal protein L20P [K02887]
* B7017_1930: LSU ribosomal protein L21P [K02888]
* B7017_1832: 50S ribosomal protein L22 [K02890]
* B7017_1835: 50S ribosomal protein L23 [K02892]
* B7017_1826: 50S ribosomal protein L24 [K02895]
* B7017_0894: LSU ribosomal protein L25P [K02897]
* B7017_1929: LSU ribosomal protein L27P [K02899]
* B7017_1903: LSU ribosomal protein L28P [K02902]
* B7017_1829: 50S ribosomal protein L29 [K02904]
* B7017_1819: 50S ribosomal protein L30 [K02907]
* B7017_1675: LSU ribosomal protein L31P [K02909]
* B7017_0347: LSU ribosomal protein L32P [K02911]
* B7017_1870: LSU ribosomal protein L33P [K02913]
* B7017_2130: LSU ribosomal protein L34P [K02914]
* B7017_1200: LSU ribosomal protein L35P [K02916]
* B7017_1814: LSU ribosomal protein L36P [K02919]
* B7017_rRNA16S1: 16S ribosomal RNA [K01977]
* B7017_rRNA16S2: 16S ribosomal RNA [K01977]
* B7017_rRNA23S2: 23S ribosomal RNA [K01980]
* B7017_rRNA23S1: 23S ribosomal RNA [K01980]
* B7017_rRNA5S1: 5S ribosomal RNA [K01985]
* B7017_rRNA5S2: 5S ribosomal RNA [K01985]
